Glutathione metabolism in Azoarcus sp. (strain BH72)
Subsystem of Path2Models BMID000000140289, a genome-scale metabolic model of Azoarcus sp. (strain BH72). It holds 17 reactions and 31 genes.
The model assigns no subsystems; reactions are grouped by the KEGG pathway of their KEGG reaction, so a group may be only a fragment of its pathway. Arrows are two-way because the pipeline did not curate directions.

1. S-adenosylmethioninamine:spermidine 3-aminopropyltransferase (MNXR4895_i), EC 2.5.1.16, 2.5.1.22
   H(+) + 5'-S-methyl-5'-thioadenosine + spermine(4+) <=> spermidine(3+) + S-adenosylmethioninaminium  (intracellular)
   Genes: azo2053 or azo3986
   KEGG R02869

2. S-adenosylmethioninamine:putrescine 3-aminopropyltransferase (MNXR4892_i), EC 2.5.1.16
   H(+) + spermidine(3+) + 5'-S-methyl-5'-thioadenosine <=> putrescine + S-adenosylmethioninaminium  (intracellular)
   Genes: azo2053 or azo3986 or MetaCyc_GCO7_2299_MONOMER or MetaCyc_GCO7_4231_MONOMER
   KEGG R01920

3. S-adenosylmethioninamine:cadaverine 3-aminopropyltransferase (MNXR60752_i), EC 2.5.1.16
   H(+) + 5'-S-methyl-5'-thioadenosine + aminopropylcadaverine <=> S-adenosylmethioninaminium + cadaverine  (intracellular)
   Genes: azo2053 or azo3986
   KEGG R08359

4. (5-Glutamyl)-peptide:amino-acid 5-glutamyltransferase (MNXR48635_i), EC 2.3.2.2
   H2O + R-S-Glutathione <=> H(+) + R-S-Cysteinylglycine + L-glutamate  (intracellular)
   Genes: azo1475
   KEGG R03916

5. R04951 (MNXR15854_i), EC 3.4.11.1, 3.4.11.2, 3.4.11.23, 3.4.13.-
   H2O + R-S-Cysteinylglycine <=> S-alkyl-L-cysteine + glycine  (intracellular)
   Genes: azo3147 or azo2904 or azo1259
   KEGG R04951

6. gamma-L-glutamyl-L-cysteine:glycine ligase (ADP-forming) (MNXR2832_i), EC 6.3.2.3
   H(+) + glutathione + ADP + phosphate <=> glycine + ATP + L-gamma-glutamyl-L-cysteinate(1-)  (intracellular)
   Genes: azo3755 or MetaCyc_GCO7_4000_MONOMER
   KEGG R00497

7. L-glutamate:L-cysteine gamma-ligase (ADP-forming) (MNXR32879_i), EC 6.3.2.2
   H(+) + L-gamma-glutamyl-L-cysteinate(1-) + ADP + phosphate <=> ATP + L-cysteine zwitterion + L-glutamate  (intracellular)
   Genes: azo1744 or azo3756 or MetaCyc_GCO7_1990_MONOMER or MetaCyc_GCO7_2522_MONOMER or MetaCyc_GCO7_4001_MONOMER
   KEGG R00894

8. L-cysteinylglycine dipeptidase (MNXR718_i), EC 3.4.11.1, 3.4.11.2, 3.4.11.23, 3.4.13.-, 3.4.13.18, 3.4.13.3
   H2O + L-cysteinylglycine <=> glycine + L-cysteine zwitterion  (intracellular)
   Genes: azo3147 or azo2904 or azo1259 or MetaCyc_GCO7_3392_MONOMER
   KEGG R00899

9. glutathione gamma-glutamylaminopeptidase (MNXR31648_i), EC 2.3.2.2, 3.4.11.4, 3.4.19.13
   H2O + glutathione <=> L-cysteinylglycine + L-glutamate  (intracellular)
   Genes: azo1475
   KEGG R00494

10. glutathione:L-amino-acid 5-glutamyltransferase (MNXR54737_i), EC 2.3.2.2
   H(+) + an L-amino acid + glutathione <=> 5-L-glutamyl amino acid + L-cysteinylglycine  (intracellular)
   Genes: azo1475 or MetaCyc_GCO7_1721_MONOMER
   KEGG R01262

11. (5-L-Glutamyl)-L-amino-acid 5-glutamyltransferase (cyclizing) (MNXR54280_i), EC 2.3.2.4
   H(+) + an L-amino acid + 5-oxo-L-prolinate <=> 5-L-glutamyl amino acid  (intracellular)
   KEGG R03749

12. 5-oxo-L-proline amidohydrolase (ATP-hydrolysing) (MNXR33124_i), EC 3.5.2.9
   2 H2O + ATP + 5-oxo-L-prolinate <=> H(+) + ADP + L-glutamate + phosphate  (intracellular)
   KEGG R00251

13. Isocitrate:NADP+ oxidoreductase (decarboxylating) (MNXR31729_i), EC 1.1.1.42
   CO(2) + 2-oxoglutarate + NADPH <=> NADP(+) + isocitrate(3-)  (intracellular)
   Genes: azo1146 or azo1147
   KEGG R00267

14. glutathione:NADP+ oxidoreductase (MNXR2826_i), EC 1.6.4.2, 1.8.1.7
   H(+) + glutathione disulfide(2-) + NADPH <=> NADP(+) + 2 glutathione  (intracellular)
   Genes: azo0659 or MetaCyc_GCO7_905_MONOMER
   KEGG R00115

15. glutathione:hydrogen-peroxide oxidoreductase (MNXR2828_i), EC 1.11.1.9
   hydrogen peroxide + 2 glutathione <=> glutathione disulfide(2-) + 2 H2O  (intracellular)
   Genes: azo1277 or azo3790 or MetaCyc_GCO7_1523_MONOMER or MetaCyc_GCO7_4035_MONOMER
   KEGG R00274

16. glutathione:lipid-hydroperoxide oxidoreductase (MNXR59453_i), EC 1.11.1.12
   lipid + glutathione disulfide(2-) + 2 H2O <=> alkyl hydroperoxide + 2 glutathione  (intracellular)
   KEGG R03167

17. RX:glutathione R-transferase (MNXR51629_i), EC 2.5.1.18
   hexyl group + R-S-Glutathione <=> glutathione + RX  (intracellular)
   Genes: azo0113 or azo0361 or azo0491 or azo0494 or azo1541 or azo2267
   KEGG R03522